One subsystem of Megasphaera_sp__UPII_135-E_SEED_model (LuisSoares/MMinte), a genome-scale metabolic model of Megasphaera sp. UPII 135-E: 3 reactions and 3 genes.
The model file names no subsystems; reactions are grouped by the subsystem or pathway that their identifiers have in BiGG, VMH, KEGG or MetaCyc, so a group may be only a fragment of its pathway.

reaction | equation | compartment | EC | gene rule | PMID
3 phospho D glyceroyl phosphate alpha D glucose 1 phosphate 6 phosphotransferase | H+ + Glucose-1-phosphate + 1,3-Bisphospho-D-glycerate <=> 3-Phosphoglycerate + alpha-D-glucose-1,6-biphosphate | cytosol_0 | 2.7.1.106 | fig|1000569.4.peg.896 or RefSeq.1000569.4.NZ_AFUG01000032.CDS.25970.26932.fwd | -
GTP:alpha-D-glucose-1-phosphate guanylyltransferase | GTP + Glucose-1-phosphate <=> PPi + GDP-glucose | cytosol_0 | 2.7.7.34 | fig|1000569.4.peg.1126 | -
alpha,alpha-Trehalose-6-phosphate phosphoglucohydrolase | D-glucose-6-phosphate + D-Glucose => H2O + Trehalose 6-phosphate | cytosol_0 | 3.2.1.122, 3.2.1.93 | unknown gene | -

Genes: fig|1000569.4.peg.896, RefSeq.1000569.4.NZ_AFUG01000032.CDS.25970.26932.fwd, fig|1000569.4.peg.1126

Subsystem: Starch and sucrose metabolism